One subsystem of TRUNC_070 (petemeng/metagenomics-best-practices), a genome-scale metabolic model of an organism or community that the file does not name: 76 reactions and 13 genes.

- H+ + L-Alanine + Pimeloyl-CoA => CO2 + CoA + 8-Amino-7-oxononanoate in the cytosol. 6-Carboxyhexanoyl-CoA:L-alanine C-carboxyhexanoyltransferase (decarboxylating) (EC 2.3.1.47), encoded by TRUNC_070__k141_22112_26 or TRUNC_070__k141_45374_25 or TRUNC_070__k141_50134_137.
- H+ + NADH + (2E)-Dodecenoyl-[acp] => NAD + Dodecanoyl-ACP in the cytosol. Dodecanoyl-[acyl-carrier protein]:malonyl-CoA C-acyltransferase(decarboxylating, oxoacyl- and enoyl-reducing) (EC 2.3.1.85, 2.3.1.86), encoded by TRUNC_070__k141_30242_2 or TRUNC_070__k141_31794_20 or TRUNC_070__k141_42102_23 or TRUNC_070__k141_45374_28 or TRUNC_070__k141_56029_38.
- H+ + Dodecanoyl-ACP + Malonyl-acyl-carrierprotein- => CO2 + 3-oxotetradecanoyl-acp + ACP in the cytosol. dodecanoyl-[acyl-carrier-protein]:malonyl-[acyl-carrier-protein] C-acyltransferase (decarboxylating) (EC 2.3.1.179, 2.3.1.41), encoded by TRUNC_070__k141_30242_2 or TRUNC_070__k141_31794_20 or TRUNC_070__k141_45374_15 or TRUNC_070__k141_45374_20 or TRUNC_070__k141_45374_28 or TRUNC_070__k141_50134_136 or TRUNC_070__k141_56029_38.
- NADP + HMA <=> H+ + NADPH + 3-oxotetradecanoyl-acp in the cytosol. (3R)-3-Hydroxytetradecanoyl-[acyl-carrier-protein]:NADP+ oxidoreductase (EC 2.3.1.85, 2.3.1.86), encoded by TRUNC_070__k141_30242_2 or TRUNC_070__k141_31794_20 or TRUNC_070__k141_45374_17 or TRUNC_070__k141_45374_28 or TRUNC_070__k141_56029_38.
- (R)-3-Hydroxybutanoyl-[acyl-carrier protein] => H2O + But-2-enoyl-[acyl-carrier protein] in the cytosol. (3R)-3-Hydroxybutanoyl-[acyl-carrier-protein] hydro-lyase (EC 4.2.1.59), encoded by TRUNC_070__k141_38121_33.
- H+ + NADH + But-2-enoyl-[acyl-carrier protein] => NAD + Butyryl-ACP in the cytosol. Butyryl-[acyl-carrier protein]:malonyl-CoA C-acyltransferase(decarboxylating, oxoacyl- and enoyl-reducing) (EC 2.3.1.85, 2.3.1.86), encoded by TRUNC_070__k141_30242_2 or TRUNC_070__k141_31794_20 or TRUNC_070__k141_42102_23 or TRUNC_070__k141_45374_28 or TRUNC_070__k141_56029_38.
- H+ + Butyryl-ACP + Malonyl-acyl-carrierprotein- => CO2 + 3-Oxohexanoyl-[acp] + ACP in the cytosol. butyryl-[acyl-carrier protein]:malonyl-[acyl-carrier-protein] C-acyltransferase (decarboxylating) (EC 2.3.1.179, 2.3.1.41), encoded by TRUNC_070__k141_30242_2 or TRUNC_070__k141_31794_20 or TRUNC_070__k141_45374_15 or TRUNC_070__k141_45374_20 or TRUNC_070__k141_45374_28 or TRUNC_070__k141_50134_136 or TRUNC_070__k141_56029_38.
- NADP + D-3-Hydroxyhexanoyl-[acp] <=> H+ + NADPH + 3-Oxohexanoyl-[acp] in the cytosol. (3R)-3-Hydroxyhexanoyl-[acyl-carrier-protein]:NADP+ oxidoreductase (EC 2.3.1.85, 2.3.1.86), encoded by TRUNC_070__k141_30242_2 or TRUNC_070__k141_31794_20 or TRUNC_070__k141_45374_17 or TRUNC_070__k141_45374_28 or TRUNC_070__k141_56029_38.
- (R)-3-Hydroxyacyl-[acyl-carrier protein] <=> H2O + But-2-enoyl-[acyl-carrier protein] in the cytosol. 3-hydroxyacyl-[acyl-carrier-protein] dehydratase (n-C4:0) (EC 4.2.1.59), encoded by TRUNC_070__k141_38121_33.
- D-3-Hydroxyhexanoyl-[acp] <=> H2O + (2E)-Hexenoyl-[acp] in the cytosol. (3R)-3-Hydroxybutanoyl-[acyl-carrier-protein] hydro-lyase (EC 2.3.1.85, 2.3.1.86), encoded by TRUNC_070__k141_30242_2 or TRUNC_070__k141_31794_20 or TRUNC_070__k141_38121_33 or TRUNC_070__k141_45374_28 or TRUNC_070__k141_56029_38.
- H+ + NADH + (2E)-Hexenoyl-[acp] => NAD + Hexanoyl-ACP in the cytosol. Hexanoyl-[acyl-carrier protein]:malonyl-CoA C-acyltransferase(decarboxylating, oxoacyl- and enoyl-reducing) (EC 2.3.1.85, 2.3.1.86), encoded by TRUNC_070__k141_30242_2 or TRUNC_070__k141_31794_20 or TRUNC_070__k141_42102_23 or TRUNC_070__k141_45374_28 or TRUNC_070__k141_56029_38.
- H+ + Hexanoyl-ACP + Malonyl-acyl-carrierprotein- => CO2 + 3-oxooctanoyl-acp + ACP in the cytosol. hexanoyl-[acyl-carrier protein]:malonyl-[acyl-carrier-protein] C-acyltransferase (decarboxylating) (EC 2.3.1.179, 2.3.1.41), encoded by TRUNC_070__k141_30242_2 or TRUNC_070__k141_31794_20 or TRUNC_070__k141_45374_15 or TRUNC_070__k141_45374_20 or TRUNC_070__k141_45374_28 or TRUNC_070__k141_50134_136 or TRUNC_070__k141_56029_38.
- NADP + (R)-3-Hydroxyoctanoyl-[acyl-carrier protein] <=> H+ + NADPH + 3-oxooctanoyl-acp in the cytosol. (3R)-3-Hydroxyoctanoyl-[acyl-carrier-protein]:NADP+ oxidoreductase (EC 2.3.1.85, 2.3.1.86), encoded by TRUNC_070__k141_30242_2 or TRUNC_070__k141_31794_20 or TRUNC_070__k141_45374_17 or TRUNC_070__k141_45374_28 or TRUNC_070__k141_56029_38.
- R-3-hydroxypalmitoyl-acyl-carrierprotein- <=> H2O + (2E)-Hexadecenoyl-[acp] in the cytosol. (3R)-3-Hydroxypalmitoyl-[acyl-carrier-protein] hydro-lyase (EC 2.3.1.85, 2.3.1.86), encoded by TRUNC_070__k141_30242_2 or TRUNC_070__k141_31794_20 or TRUNC_070__k141_38121_33 or TRUNC_070__k141_45374_28 or TRUNC_070__k141_56029_38.
- H+ + NADH + (2E)-Hexadecenoyl-[acp] => NAD + hexadecanoyl-acp in the cytosol. Hexadecanoyl-[acyl-carrier protein]:malonyl-CoA C-acyltransferase(decarboxylating, oxoacyl- and enoyl-reducing) (EC 2.3.1.85, 2.3.1.86), encoded by TRUNC_070__k141_30242_2 or TRUNC_070__k141_31794_20 or TRUNC_070__k141_42102_23 or TRUNC_070__k141_45374_28 or TRUNC_070__k141_56029_38.
- H+ + NADH + (2E)-Hexadecenoyl-[acp] => NAD + Palmitoyl-ACP in the cytosol. trans hexadecenoyl-[acp] reductase (EC 1.3.1.9), encoded by TRUNC_070__k141_42102_23.
- H+ + Malonyl-acyl-carrierprotein- + Palmitoyl-ACP => CO2 + ACP + 3-Oxooctadecanoyl-[acyl-carrier protein] in the cytosol. 3-oxoacyl-[acyl-carrier-protein] synthase (n-C18:0) (EC 2.3.1.179, 2.3.1.41), encoded by TRUNC_070__k141_45374_20 or TRUNC_070__k141_50134_136.
- H+ + NADPH + 3-Oxooctadecanoyl-[acyl-carrier protein] <=> NADP + R-3-Hydroxyoctadecanoyl-acyl-carrierprotein- in the cytosol. 3-oxoacyl-[acyl-carrier-protein] reductase (n-C18:0) (EC 1.1.1.100), encoded by TRUNC_070__k141_45374_17.
- R-3-Hydroxyoctadecanoyl-acyl-carrierprotein- => H2O + trans-octadec-2-enoyl-[acyl-carrier protein] in the cytosol. 3-hydroxyacyl-[acyl-carrier-protein] dehydratase (n-C18:0) (EC 4.2.1.59), encoded by TRUNC_070__k141_38121_33.
- (R)-3-Hydroxyoctanoyl-[acyl-carrier protein] => H2O + (2E)-Octenoyl-[acp] in the cytosol. (3R)-3-Hydroxybutanoyl-[acyl-carrier-protein] hydro-lyase (EC 2.3.1.85, 2.3.1.86), encoded by TRUNC_070__k141_30242_2 or TRUNC_070__k141_31794_20 or TRUNC_070__k141_38121_33 or TRUNC_070__k141_45374_28 or TRUNC_070__k141_56029_38.
- H+ + NADH + (2E)-Octenoyl-[acp] => NAD + Octanoyl-ACP in the cytosol. Octanoyl-[acyl-carrier protein]:malonyl-CoA C-acyltransferase(decarboxylating, oxoacyl- and enoyl-reducing) (EC 2.3.1.85, 2.3.1.86), encoded by TRUNC_070__k141_30242_2 or TRUNC_070__k141_31794_20 or TRUNC_070__k141_42102_23 or TRUNC_070__k141_45374_28 or TRUNC_070__k141_56029_38.
- H+ + Octanoyl-ACP + Malonyl-acyl-carrierprotein- => CO2 + 3-oxodecanoyl-acp + ACP in the cytosol. Octanoyl-[acyl-carrier protein]:malonyl-[acyl-carrier-protein] C-acyltransferase (decarboxylating) (EC 2.3.1.179, 2.3.1.41), encoded by TRUNC_070__k141_30242_2 or TRUNC_070__k141_31794_20 or TRUNC_070__k141_45374_15 or TRUNC_070__k141_45374_20 or TRUNC_070__k141_45374_28 or TRUNC_070__k141_50134_136 or TRUNC_070__k141_56029_38.
- H+ + NADPH + 3-oxodecanoyl-acp => NADP + (R)-3-Hydroxydecanoyl-[acyl-carrier protein] in the cytosol. (3R)-3-Hydroxydecanoyl-[acyl-carrier-protein]:NADP+ oxidoreductase (EC 2.3.1.85, 2.3.1.86), encoded by TRUNC_070__k141_30242_2 or TRUNC_070__k141_31794_20 or TRUNC_070__k141_45374_17 or TRUNC_070__k141_45374_28 or TRUNC_070__k141_56029_38.
- (R)-3-Hydroxydecanoyl-[acyl-carrier protein] <=> H2O + (2E)-Decenoyl-[acp] in the cytosol. (3R)-3-Hydroxybutanoyl-[acyl-carrier-protein] hydro-lyase (EC 2.3.1.85, 2.3.1.86), encoded by TRUNC_070__k141_30242_2 or TRUNC_070__k141_31794_20 or TRUNC_070__k141_38121_33 or TRUNC_070__k141_45374_28 or TRUNC_070__k141_56029_38.
- H+ + NADH + (2E)-Decenoyl-[acp] => NAD + Decanoyl-ACP in the cytosol. Decanoyl-[acyl-carrier protein]:malonyl-CoA C-acyltransferase(decarboxylating, oxoacyl- and enoyl-reducing) (EC 2.3.1.85, 2.3.1.86), encoded by TRUNC_070__k141_30242_2 or TRUNC_070__k141_31794_20 or TRUNC_070__k141_42102_23 or TRUNC_070__k141_45374_28 or TRUNC_070__k141_56029_38.
- H+ + Decanoyl-ACP + Malonyl-acyl-carrierprotein- => CO2 + 3-oxododecanoyl-acp + ACP in the cytosol. Decanoyl-[acyl-carrier protein]:malonyl-[acyl-carrier-protein] C-acyltransferase (decarboxylating) (EC 2.3.1.179, 2.3.1.41), encoded by TRUNC_070__k141_30242_2 or TRUNC_070__k141_31794_20 or TRUNC_070__k141_45374_15 or TRUNC_070__k141_45374_20 or TRUNC_070__k141_45374_28 or TRUNC_070__k141_50134_136 or TRUNC_070__k141_56029_38.
- NADP + D-3-Hydroxydodecanoyl-[acp] <=> H+ + NADPH + 3-oxododecanoyl-acp in the cytosol. (3R)-3-Hydroxydodecanoyl-[acyl-carrier-protein]:NADP+ oxidoreductase (EC 2.3.1.85, 2.3.1.86), encoded by TRUNC_070__k141_30242_2 or TRUNC_070__k141_31794_20 or TRUNC_070__k141_45374_17 or TRUNC_070__k141_45374_28 or TRUNC_070__k141_56029_38.
- HMA <=> H2O + (2E)-Tetradecenoyl-[acp] in the cytosol. (3R)-3-Hydroxypalmitoyl-[acyl-carrier-protein] hydro-lyase (EC 2.3.1.85, 2.3.1.86), encoded by TRUNC_070__k141_30242_2 or TRUNC_070__k141_31794_20 or TRUNC_070__k141_38121_33 or TRUNC_070__k141_45374_28 or TRUNC_070__k141_56029_38.
- H+ + NADH + (2E)-Tetradecenoyl-[acp] => NAD + Myristoyl-ACP in the cytosol. Tetradecanoyl-[acyl-carrier protein]:malonyl-CoA C-acyltransferase(decarboxylating, oxoacyl- and enoyl-reducing) (EC 2.3.1.85, 2.3.1.86), encoded by TRUNC_070__k141_30242_2 or TRUNC_070__k141_31794_20 or TRUNC_070__k141_42102_23 or TRUNC_070__k141_45374_28 or TRUNC_070__k141_56029_38.
- H+ + Myristoyl-ACP + Malonyl-acyl-carrierprotein- => CO2 + 3-oxohexadecanoyl-acp + ACP in the cytosol. Tetradecanoyl-[acyl-carrier protein]:malonyl-[acyl-carrier-protein] C-acyltransferase (decarboxylating) (EC 2.3.1.179, 2.3.1.41), encoded by TRUNC_070__k141_30242_2 or TRUNC_070__k141_31794_20 or TRUNC_070__k141_45374_15 or TRUNC_070__k141_45374_20 or TRUNC_070__k141_45374_28 or TRUNC_070__k141_50134_136 or TRUNC_070__k141_56029_38.
- NADP + R-3-hydroxypalmitoyl-acyl-carrierprotein- <=> H+ + NADPH + 3-oxohexadecanoyl-acp in the cytosol. (3R)-3-Hydroxypalmitoyl-[acyl-carrier-protein]:NADP+ oxidoreductase (EC 2.3.1.85, 2.3.1.86), encoded by TRUNC_070__k141_30242_2 or TRUNC_070__k141_31794_20 or TRUNC_070__k141_45374_17 or TRUNC_070__k141_45374_28 or TRUNC_070__k141_56029_38.
- NADP + (R)-3-Hydroxybutanoyl-[acyl-carrier protein] <=> H+ + NADPH + Acetoacetyl-ACP in the cytosol. (3R)-3-Hydroxybutanoyl-[acyl-carrier protein]:NADP+ oxidoreductase (EC 2.3.1.85, 2.3.1.86), encoded by TRUNC_070__k141_30242_2 or TRUNC_070__k141_31794_20 or TRUNC_070__k141_45374_17 or TRUNC_070__k141_45374_28 or TRUNC_070__k141_56029_38.
- H+ + Malonyl-acyl-carrierprotein- + Acetyl-ACP => CO2 + Acetoacetyl-ACP + ACP in the cytosol. Acyl-[acyl-carrier-protein]:malonyl-[acyl-carrier-protein] C-acyltransferase (decarboxylating) (EC 2.3.1.179, 2.3.1.41), encoded by TRUNC_070__k141_30242_2 or TRUNC_070__k141_31794_20 or TRUNC_070__k141_45374_15 or TRUNC_070__k141_45374_20 or TRUNC_070__k141_45374_28 or TRUNC_070__k141_50134_136 or TRUNC_070__k141_56029_38.
- H+ + NADPH + 4-methyl-3-oxo-hexanoyl-ACP <=> NADP + 4-methyl-3-hydroxy-hexanoyl-ACP in the cytosol. 4-methyl-3-oxo-hexanoyl-ACP:NADP+ oxidoreductase (EC 1.1.1.100), encoded by TRUNC_070__k141_45374_17.
- H+ + NADPH + 6-methyl-3-oxo-octanoyl-ACP <=> NADP + 6-methyl-3-hydroxy-octanoyl-ACP in the cytosol. 6-methyl-3-oxo-octanoyl-ACP:NADP+ oxidoreductase (EC 1.1.1.100), encoded by TRUNC_070__k141_45374_17.
- H+ + NADPH + 8-methyl-3-oxo-decanoyl-ACP <=> NADP + 8-methyl-3-hydroxy-decanoyl-ACP in the cytosol. 8-methyl-3-oxo-decanoyl-ACP:NADP+ oxidoreductase (EC 1.1.1.100), encoded by TRUNC_070__k141_45374_17.
- H+ + NADPH + 10-methyl-3-oxo-dodecanoyl-ACP <=> NADP + 10-methyl-3-hydroxy-dodecanoyl-ACP in the cytosol. 10-methyl-3-oxo-dodecanoyl-ACP:NADP+ oxidoreductase (EC 1.1.1.100), encoded by TRUNC_070__k141_45374_17.
- H+ + NADPH + 12-methyl-3-oxo-tetra-decanoyl-ACP <=> NADP + 12-methyl-3-hydroxy-tetra-decanoyl-ACP in the cytosol. 12-methyl-3-oxo-tetra-decanoyl-ACP:NADP+ oxidoreductase (EC 1.1.1.100), encoded by TRUNC_070__k141_45374_17.
- H+ + NADPH + 14-methyl-3-oxo-hexa-decanoyl-ACP <=> NADP + 14-methyl-3-hydroxy-hexa-decanoyl-ACP in the cytosol. 14-methyl-3-oxo-hexa-decanoyl-ACP:NADP+ oxidoreductase (EC 1.1.1.100), encoded by TRUNC_070__k141_45374_17.
- H+ + NADPH + 5-methyl-3-oxo-hexanoyl-ACP <=> NADP + 5-methyl-3-hydroxy-hexanoyl-ACP in the cytosol. 5-methyl-3-oxo-hexanoyl-ACP:NADP+ oxidoreductase (EC 1.1.1.100), encoded by TRUNC_070__k141_45374_17.
- H+ + NADPH + 7-methyl-3-oxo-octanoyl-ACP <=> NADP + 7-methyl-3-hydroxy-octanoyl-ACP in the cytosol. 7-methyl-3-oxo-octanoyl-ACP:NADP+ oxidoreductase (EC 1.1.1.100), encoded by TRUNC_070__k141_45374_17.
- H+ + NADPH + 9-methyl-3-oxo-decanoyl-ACP <=> NADP + 9-methyl-3-hydroxy-decanoyl-ACP in the cytosol. 9-methyl-3-oxo-decanoyl-ACP:NADP+ oxidoreductase (EC 1.1.1.100), encoded by TRUNC_070__k141_45374_17.
- H+ + NADPH + 11-methyl-3-oxo-dodecanoyl-ACP <=> NADP + 11-methyl-3-hydroxy-dodecanoyl-ACP in the cytosol. 11-methyl-3-oxo-dodecanoyl-ACP:NADP+ oxidoreductase (EC 1.1.1.100), encoded by TRUNC_070__k141_45374_17.
- H+ + NADPH + 13-methyl-3-oxo-tetra-decanoyl-ACP <=> NADP + 13-methyl-3-hydroxy-tetra-decanoyl-ACP in the cytosol. 13-methyl-3-oxo-tetra-decanoyl-ACP:NADP+ oxidoreductase (EC 1.1.1.100), encoded by TRUNC_070__k141_45374_17.
- H+ + NADPH + 15-methyl-3-oxo-hexa-decanoyl-ACP <=> NADP + 15-methyl-3-hydroxy-hexa-decanoyl-ACP in the cytosol. 15-methyl-3-oxo-hexa-decanoyl-ACP:NADP+ oxidoreductase (EC 1.1.1.100), encoded by TRUNC_070__k141_45374_17.
- H+ + NADPH + 4-methyl-3-oxo-pentanoyl-ACP <=> NADP + 4-methyl-3-hydroxy-pentanoyl-ACP in the cytosol. 4-methyl-3-oxo-pentanoyl-ACP:NADP+ oxidoreductase (EC 1.1.1.100), encoded by TRUNC_070__k141_45374_17.
- H+ + NADPH + 6-methyl-3-oxo-heptanoyl-ACP <=> NADP + 6-methyl-3-hydroxy-heptanoyl-ACP in the cytosol. 6-methyl-3-oxo-heptanoyl-ACP:NADP+ oxidoreductase (EC 1.1.1.100), encoded by TRUNC_070__k141_45374_17.
- H+ + NADPH + 8-methyl-3-oxo-nonanoyl-ACP <=> NADP + 8-methyl-3-hydroxy-nonanoyl-ACP in the cytosol. 8-methyl-3-oxo-nonanoyl-ACP:NADP+ oxidoreductase (EC 1.1.1.100), encoded by TRUNC_070__k141_45374_17.
- H+ + NADPH + 10-methyl-3-oxo-undecanoyl-ACP <=> NADP + 10-methyl-3-hydroxy-undecanoyl-ACP in the cytosol. 10-methyl-3-oxo-undecanoyl-ACP:NADP+ oxidoreductase (EC 1.1.1.100), encoded by TRUNC_070__k141_45374_17.
- H+ + NADPH + 12-methyl-3-oxo-tridecanoyl-ACP <=> NADP + 12-methyl-3-hydroxy-tridecanoyl-ACP in the cytosol. 12-methyl-3-oxo-tridecanoyl-ACP:NADP+ oxidoreductase (EC 1.1.1.100), encoded by TRUNC_070__k141_45374_17.
- H+ + NADPH + 14-methyl-3-oxo-pentadecanoyl-ACP <=> NADP + 14-methyl-3-hydroxy-pentadecanoyl-ACP in the cytosol. 14-methyl-3-oxo-pentadecanoyl-ACP:NADP+ oxidoreductase (EC 1.1.1.100), encoded by TRUNC_070__k141_45374_17.
- H+ + NADPH + 3-Oxooctodecanoyl-ACP <=> NADP + 3-Hydroxyoctodecanoyl-ACP in the cytosol. 3-Hydroxyoctodecanoyl-ACP:NADP+ oxidoreductase (EC 1.1.1.100), encoded by TRUNC_070__k141_45374_17.
- H+ + NADH + trans-2,3-Dehydroacyl-[acyl-carrier protein] => NAD + Acyl-[acyl-carrier protein] in the cytosol. acyl-[acyl-carrier-protein]:NAD+ oxidoreductase (EC 1.3.1.9), encoded by TRUNC_070__k141_42102_23.
- R-3-hydroxypalmitoyl-acyl-carrierprotein- <=> H2O + 2-Hexadecenoyl-[acyl-carrier protein] in the cytosol. (3R)-3-Hydroxypalmitoyl-[acyl-carrier protein] hydro-lyase (EC 4.2.1.59), encoded by TRUNC_070__k141_38121_33.
- H+ + NADH + (2E)-Octadecenoyl-[acp] => NAD + Stearoyl-[acyl-carrier protein] in the cytosol. rxn07579 (EC 1.3.1.9), encoded by TRUNC_070__k141_42102_23.
- H+ + Malonyl-acyl-carrierprotein- + cis-dec-3-enoyl-[acyl-carrier protein] => CO2 + ACP + 3-oxo-cis-dodec-5-enoyl-[acyl-carrier protein] in the cytosol. 3-oxoacyl-[acyl-carrier-protein] synthase (n-C12:1) (EC 2.3.1.179, 2.3.1.41), encoded by TRUNC_070__k141_45374_20 or TRUNC_070__k141_50134_136.
- H+ + NADPH + 3-oxo-cis-dodec-5-enoyl-[acyl-carrier protein] <=> NADP + (R)-3-hydroxy-cis-dodec-5-enoyl-[acyl-carrier protein] in the cytosol. 3-oxoacyl-[acyl-carrier-protein] reductase (n-C12:1) (EC 1.1.1.100), encoded by TRUNC_070__k141_45374_17.
- (R)-3-hydroxy-cis-dodec-5-enoyl-[acyl-carrier protein] => H2O + trans-3-cis-5-dodecenoyl-[acyl-carrier protein] in the cytosol. 3-hydroxyacyl-[acyl-carrier-protein] dehydratase (n-C12:1) (EC 4.2.1.59), encoded by TRUNC_070__k141_38121_33.
- H+ + NADH + trans-3-cis-5-dodecenoyl-[acyl-carrier protein] <=> NAD + cis-dodec-5-enoyl-[acyl-carrier protein] in the cytosol. enoyl-[acyl-carrier-protein] reductase (NADH) (n-C12:1) (EC 1.3.1.9), encoded by TRUNC_070__k141_42102_23.
- H+ + Malonyl-acyl-carrierprotein- + cis-dodec-5-enoyl-[acyl-carrier protein] => CO2 + ACP + 3-oxo-cis-myristol-7-eoyl-[acyl-carrier protein] in the cytosol. 3-oxoacyl-[acyl-carrier-protein] synthase (n-C14:1) (EC 2.3.1.179, 2.3.1.41), encoded by TRUNC_070__k141_45374_20 or TRUNC_070__k141_50134_136.
- H+ + NADPH + 3-oxo-cis-myristol-7-eoyl-[acyl-carrier protein] <=> NADP + (R)-3-hydroxy-cis-myristol-7-eoyl-[acyl-carrier protein] in the cytosol. 3-oxoacyl-[acyl-carrier-protein] reductase (n-C14:1) (EC 1.1.1.100), encoded by TRUNC_070__k141_45374_17.
- (R)-3-hydroxy-cis-myristol-7-eoyl-[acyl-carrier protein] => H2O + trans-3-cis-7-myristoleoyl-[acyl-carrier protein] in the cytosol. 3-hydroxyacyl-[acyl-carrier-protein] dehydratase (n-C14:1) (EC 4.2.1.59), encoded by TRUNC_070__k141_38121_33.
- H+ + NADH + trans-3-cis-7-myristoleoyl-[acyl-carrier protein] <=> NAD + Tetradecenoyl-ACP in the cytosol. enoyl-[acyl-carrier-protein] reductase (NADH) (n-C14:1) (EC 1.3.1.9), encoded by TRUNC_070__k141_42102_23.
- H+ + Malonyl-acyl-carrierprotein- + Tetradecenoyl-ACP => CO2 + ACP + 3-oxo-cis-palm-9-eoyl-[acyl-carrier protein] in the cytosol. 3-oxoacyl-[acyl-carrier-protein] synthase (n-C16:1) (EC 2.3.1.179, 2.3.1.41), encoded by TRUNC_070__k141_45374_20 or TRUNC_070__k141_50134_136.
- H+ + NADPH + 3-oxo-cis-palm-9-eoyl-[acyl-carrier protein] <=> NADP + (R)-3-hydroxy-cis-palm-9-eoyl-[acyl-carrier protein] in the cytosol. 3-oxoacyl-[acyl-carrier-protein] reductase (n-C16:1) (EC 1.1.1.100), encoded by TRUNC_070__k141_45374_17.
- (R)-3-hydroxy-cis-palm-9-eoyl-[acyl-carrier protein] => H2O + trans-3-cis-9-palmitoleoyl-[acyl-carrier protein] in the cytosol. 3-hydroxyacyl-[acyl-carrier-protein] dehydratase (n-C16:1) (EC 4.2.1.59), encoded by TRUNC_070__k141_38121_33.
- H+ + NADH + trans-3-cis-9-palmitoleoyl-[acyl-carrier protein] <=> NAD + Hexadecenoyl-ACP in the cytosol. enoyl-[acyl-carrier-protein] reductase (NADH) (n-C16:1) (EC 1.3.1.9), encoded by TRUNC_070__k141_42102_23.
- H+ + Malonyl-acyl-carrierprotein- + Hexadecenoyl-ACP => CO2 + ACP + 3-oxo-cis-vacc-11-enoyl-[acyl-carrier protein] in the cytosol. 3-oxoacyl-[acyl-carrier-protein] synthase (n-C18:1) (EC 2.3.1.179, 2.3.1.41), encoded by TRUNC_070__k141_45374_20 or TRUNC_070__k141_50134_136.
- H+ + NADPH + 3-oxo-cis-vacc-11-enoyl-[acyl-carrier protein] <=> NADP + (R)-3-hydroxy-cis-vacc-11-enoyl-[acyl-carrier protein] in the cytosol. 3-oxoacyl-[acyl-carrier-protein] reductase (n-C18:1) (EC 1.1.1.100), encoded by TRUNC_070__k141_45374_17.
- (R)-3-hydroxy-cis-vacc-11-enoyl-[acyl-carrier protein] => H2O + trans-3-cis-11-vacceoyl-[acyl-carrier protein] in the cytosol. 3-hydroxyacyl-[acyl-carrier-protein] dehydratase (n-C18:1) (EC 4.2.1.59), encoded by TRUNC_070__k141_38121_33.
- H+ + NADH + trans-3-cis-11-vacceoyl-[acyl-carrier protein] <=> NAD + Octadecenoyl-ACP in the cytosol. enoyl-[acyl-carrier-protein] reductase (NADH) (n-C18:1) (EC 1.3.1.9), encoded by TRUNC_070__k141_42102_23.
- 12 H+ + 8 NADPH + 4 Malonyl-acyl-carrierprotein- + Iso-C6:0 ACP => 4 CO2 + 4 H2O + 8 NADP + 4 ACP + Iso-C14:0 ACP in the cytosol. b-ketoacyl synthetase (Iso-C14:0) (EC 2.3.1.179, 2.3.1.41), encoded by TRUNC_070__k141_45374_20 or TRUNC_070__k141_50134_136.
- 12 H+ + 8 NADPH + 4 Malonyl-acyl-carrierprotein- + Iso-C7:0 ACP => 4 CO2 + 4 H2O + 8 NADP + 4 ACP + iso-C15:0 ACP in the cytosol. b-ketoacyl synthetase (Iso-C15:0) (EC 2.3.1.179, 2.3.1.41), encoded by TRUNC_070__k141_45374_20 or TRUNC_070__k141_50134_136.
- 15 H+ + 10 NADPH + 5 Malonyl-acyl-carrierprotein- + Fatty Acid (n-C5:0 ACP) => 5 CO2 + 5 H2O + 10 NADP + 5 ACP + pentadecanoyl-ACP (n-C15:0ACP) in the cytosol. b-ketoacyl synthetase (C15:0) (EC 2.3.1.179, 2.3.1.41), encoded by TRUNC_070__k141_45374_20 or TRUNC_070__k141_50134_136.
- 15 H+ + 10 NADPH + 5 Malonyl-acyl-carrierprotein- + Iso-C6:0 ACP => 5 CO2 + 5 H2O + 10 NADP + 5 ACP + Iso-C16:0 ACP in the cytosol. b-ketoacyl synthetase (Iso-C16:0) (EC 2.3.1.179, 2.3.1.41), encoded by TRUNC_070__k141_45374_20 or TRUNC_070__k141_50134_136.
- 18 H+ + 12 NADPH + 6 Malonyl-acyl-carrierprotein- + Fatty Acid (n-C5:0 ACP) => 6 CO2 + 6 H2O + 12 NADP + 6 ACP + heptadecanoyl-ACP (n-C17:0ACP) in the cytosol. b-ketoacyl synthetase (C17:0) (EC 2.3.1.179, 2.3.1.41), encoded by TRUNC_070__k141_45374_20 or TRUNC_070__k141_50134_136.

Genes: TRUNC_070__k141_22112_26, TRUNC_070__k141_45374_25, TRUNC_070__k141_50134_137, TRUNC_070__k141_30242_2, TRUNC_070__k141_31794_20, TRUNC_070__k141_42102_23, TRUNC_070__k141_45374_28, TRUNC_070__k141_56029_38, TRUNC_070__k141_38121_33, TRUNC_070__k141_45374_17, TRUNC_070__k141_45374_15, TRUNC_070__k141_45374_20, TRUNC_070__k141_50134_136

Subsystem: 8-amino-7-oxononanoate biosynthesis I